A KEGG organism pathway
Organism: Virgibacillus pantothenticus (Prokaryotes > Bacteria > Bacilli > Virgibacillus) (part 1 of 2)
The steps and any description are KEGG's general ones. This genome's genes are matched to them by orthology.

Reaction sequence 1
1. Pyruvate <=> (S)-2-Acetolactate. (S)-2-Acetolactate + CO2 <=> 2 Pyruvate (R00226, EC 2.2.1.6). Catalysed by acetolactate synthase I/II/III large subunit: ilvB (KBP50_13265), KBP50_16895; acetolactate synthase I/III small subunit: ilvN (KBP50_13260).
2. (S)-2-Acetolactate <=> 3-Hydroxy-3-methyl-2-oxobutanoic acid (R05071, EC 1.1.1.86). Catalysed by ketol-acid reductoisomerase: ilvC (KBP50_13255).
3. 3-Hydroxy-3-methyl-2-oxobutanoic acid <=> (R)-2,3-Dihydroxy-3-methylbutanoate. (R)-2,3-Dihydroxy-3-methylbutanoate + NADP+ <=> 3-Hydroxy-3-methyl-2-oxobutanoic acid + NADPH + H+ (R04440, EC 1.1.1.86). Catalysed by ketol-acid reductoisomerase: ilvC.
Alternative to steps 2-3: (S)-2-Acetolactate => (R)-2,3-Dihydroxy-3-methylbutanoate. (R)-2,3-Dihydroxy-3-methylbutanoate + NADP+ <=> (S)-2-Acetolactate + NADPH + H+ (R04439, EC 1.1.1.86). Catalysed by ketol-acid reductoisomerase: ilvC.
4. (R)-2,3-Dihydroxy-3-methylbutanoate <=> 3-Methyl-2-oxobutanoic acid. (R)-2,3-Dihydroxy-3-methylbutanoate <=> 3-Methyl-2-oxobutanoic acid + H2O (R04441, EC 4.2.1.9). Catalysed by dihydroxy-acid dehydratase: ilvD (KBP50_13270).
5. 3-Methyl-2-oxobutanoic acid <=> L-Valine. L-Valine + 2-Oxoglutarate <=> 3-Methyl-2-oxobutanoic acid + L-Glutamate (R01214, EC 2.6.1.42). Catalysed by branched-chain amino acid aminotransferase: KBP50_04140.
6. New starting compound: 2-Oxobutanoate <=> (S)-2-Aceto-2-hydroxybutanoate. Pyruvate + 2-Oxobutanoate <=> (S)-2-Aceto-2-hydroxybutanoate + CO2 (R08648, EC 2.2.1.6). Catalysed by acetolactate synthase I/II/III large subunit: ilvB, KBP50_16895; acetolactate synthase I/III small subunit: ilvN.
7. (S)-2-Aceto-2-hydroxybutanoate <=> (R)-3-Hydroxy-3-methyl-2-oxopentanoate (R05069, EC 1.1.1.86). Catalysed by ketol-acid reductoisomerase: ilvC.
8. (R)-3-Hydroxy-3-methyl-2-oxopentanoate <=> (R)-2,3-Dihydroxy-3-methylpentanoate. (R)-2,3-Dihydroxy-3-methylpentanoate + NADP+ <=> (R)-3-Hydroxy-3-methyl-2-oxopentanoate + NADPH + H+ (R05068, EC 1.1.1.86). Catalysed by ketol-acid reductoisomerase: ilvC.
9. (R)-2,3-Dihydroxy-3-methylpentanoate <=> (S)-3-Methyl-2-oxopentanoic acid. (R)-2,3-Dihydroxy-3-methylpentanoate <=> (S)-3-Methyl-2-oxopentanoic acid + H2O (R05070, EC 4.2.1.9). Catalysed by dihydroxy-acid dehydratase: ilvD.
10. (S)-3-Methyl-2-oxopentanoic acid <=> L-Isoleucine. L-Isoleucine + 2-Oxoglutarate <=> (S)-3-Methyl-2-oxopentanoic acid + L-Glutamate (R02199, EC 2.6.1.42). Catalysed by branched-chain amino acid aminotransferase: KBP50_04140.

Reaction sequence 2
1. 5-Phospho-alpha-D-ribose 1-diphosphate <=> 1-(5-Phospho-D-ribosyl)-ATP. 1-(5-Phospho-D-ribosyl)-ATP + Diphosphate <=> ATP + 5-Phospho-alpha-D-ribose 1-diphosphate (R01071, EC 2.4.2.17). Catalysed by ATP phosphoribosyltransferase: KBP50_15455; ATP phosphoribosyltransferase regulatory subunit: KBP50_15450.
2. 1-(5-Phospho-D-ribosyl)-ATP <=> Phosphoribosyl-AMP. 1-(5-Phospho-D-ribosyl)-ATP + H2O <=> Phosphoribosyl-AMP + Diphosphate (R04035, EC 3.6.1.31). Catalysed by phosphoribosyl-AMP cyclohydrolase / phosphoribosyl-ATP pyrophosphohydrolase: KBP50_15485.
3. Phosphoribosyl-AMP <=> 5-(5-Phospho-D-ribosylaminoformimino)-1-(5-phosphoribosyl)-imidazole-4-carboxamide. Phosphoribosyl-AMP + H2O <=> 5-(5-Phospho-D-ribosylaminoformimino)-1-(5-phosphoribosyl)-imidazole-4-carboxamide (R04037, EC 3.5.4.19). Catalysed by phosphoribosyl-AMP cyclohydrolase / phosphoribosyl-ATP pyrophosphohydrolase: KBP50_15485.
4. 5-(5-Phospho-D-ribosylaminoformimino)-1-(5-phosphoribosyl)-imidazole-4-carboxamide <=> N-(5'-Phospho-D-1'-ribulosylformimino)-5-amino-1-(5''-phospho-D-ribosyl)-4-imidazolecarboxamide (R04640, EC 5.3.1.16). Catalysed by phosphoribosylformimino-5-aminoimidazole carboxamide ribotide isomerase: hisA (KBP50_15475).
5. N-(5'-Phospho-D-1'-ribulosylformimino)-5-amino-1-(5''-phospho-D-ribosyl)-4-imidazolecarboxamide <=> D-erythro-1-(Imidazol-4-yl)glycerol 3-phosphate. N-(5'-Phospho-D-1'-ribulosylformimino)-5-amino-1-(5''-phospho-D-ribosyl)-4-imidazolecarboxamide + L-Glutamine <=> D-erythro-1-(Imidazol-4-yl)glycerol 3-phosphate + 1-(5'-Phosphoribosyl)-5-amino-4-imidazolecarboxamide + L-Glutamate (R04558, EC 4.3.2.10). Catalysed by imidazole glycerol-phosphate synthase subunit HisF: hisF (KBP50_15480); imidazole glycerol-phosphate synthase subunit HisH: hisH (KBP50_15470).
6. D-erythro-1-(Imidazol-4-yl)glycerol 3-phosphate <=> 3-(Imidazol-4-yl)-2-oxopropyl phosphate. D-erythro-1-(Imidazol-4-yl)glycerol 3-phosphate <=> 3-(Imidazol-4-yl)-2-oxopropyl phosphate + H2O (R03457, EC 4.2.1.19). Catalysed by imidazoleglycerol-phosphate dehydratase: hisB (KBP50_15465).
7. 3-(Imidazol-4-yl)-2-oxopropyl phosphate <=> L-Histidinol phosphate. L-Histidinol phosphate + 2-Oxoglutarate <=> 3-(Imidazol-4-yl)-2-oxopropyl phosphate + L-Glutamate (R03243, EC 2.6.1.9). Catalysed by histidinol-phosphate aminotransferase: hisC (KBP50_08665), KBP50_15490.
8. L-Histidinol phosphate <=> L-Histidinol. L-Histidinol phosphate + H2O <=> L-Histidinol + Orthophosphate (R03013, EC 3.1.3.15). Catalysed by histidinol-phosphatase (PHP family): KBP50_15445.
9. L-Histidinol <=> L-Histidinal. L-Histidinol + NAD+ <=> L-Histidinal + NADH + H+ (R03012, EC 1.1.1.23). Catalysed by histidinol dehydrogenase: hisD (KBP50_15460).
10. L-Histidinal <=> L-Histidine. L-Histidinal + H2O + NAD+ <=> L-Histidine + NADH + H+ (R01163, EC 1.1.1.23). Catalysed by histidinol dehydrogenase: hisD.

Reaction sequence 3
1. GTP <=> 2,5-Diamino-6-(5-phospho-D-ribosylamino)pyrimidin-4(3H)-one. GTP + 4 H2O <=> Formate + 2,5-Diamino-6-(5-phospho-D-ribosylamino)pyrimidin-4(3H)-one + 2 Orthophosphate (R00425, EC 3.5.4.25). Catalysed by GTP cyclohydrolase II: KBP50_16330.
2. 2,5-Diamino-6-(5-phospho-D-ribosylamino)pyrimidin-4(3H)-one <=> 5-Amino-6-(5'-phosphoribosylamino)uracil. 2,5-Diamino-6-(5-phospho-D-ribosylamino)pyrimidin-4(3H)-one + H2O <=> 5-Amino-6-(5'-phosphoribosylamino)uracil + Ammonia (R03459, EC 3.5.4.26). Catalysed by diaminohydroxyphosphoribosylaminopyrimidine deaminase / 5-amino-6-(5-phosphoribosylamino)uracil reductase: ribD (KBP50_16335).
3. 5-Amino-6-(5'-phosphoribosylamino)uracil <=> 5-Amino-6-(5'-phospho-D-ribitylamino)uracil. 5-Amino-6-(5'-phospho-D-ribitylamino)uracil + NADP+ <=> 5-Amino-6-(5'-phosphoribosylamino)uracil + NADPH + H+ (R03458, EC 1.1.1.193). Catalysed by diaminohydroxyphosphoribosylaminopyrimidine deaminase / 5-amino-6-(5-phosphoribosylamino)uracil reductase: ribD.
4. 5-Amino-6-(5'-phospho-D-ribitylamino)uracil <=> 5-Amino-6-(1-D-ribitylamino)uracil. 5-Amino-6-(5'-phospho-D-ribitylamino)uracil + H2O <=> 5-Amino-6-(1-D-ribitylamino)uracil + Orthophosphate (R07280, EC 3.1.3.104). Catalysed by 5-amino-6-(5-phospho-D-ribitylamino)uracil phosphatase: KBP50_05070.
5. New starting compound: D-Ribulose 5-phosphate <=> L-3,4-Dihydroxybutan-2-one 4-phosphate. D-Ribulose 5-phosphate <=> L-3,4-Dihydroxybutan-2-one 4-phosphate + Formate (R07281, EC 4.1.99.12). Catalysed by 3,4-dihydroxy 2-butanone 4-phosphate synthase: ribB (KBP50_16970).
6. 5-Amino-6-(1-D-ribitylamino)uracil + L-3,4-Dihydroxybutan-2-one 4-phosphate <=> 6,7-Dimethyl-8-(D-ribityl)lumazine. 5-Amino-6-(1-D-ribitylamino)uracil + L-3,4-Dihydroxybutan-2-one 4-phosphate <=> 6,7-Dimethyl-8-(D-ribityl)lumazine + 2 H2O + Orthophosphate (R04457, EC 2.5.1.78). Catalysed by 6,7-dimethyl-8-ribityllumazine synthase: KBP50_16965.
7. 6,7-Dimethyl-8-(D-ribityl)lumazine <=> Riboflavin. 2 6,7-Dimethyl-8-(D-ribityl)lumazine <=> Riboflavin + 5-Amino-6-(1-D-ribitylamino)uracil (R00066, EC 2.5.1.9). Catalysed by riboflavin synthase: KBP50_16975.
8. Riboflavin <=> FMN. ATP + Riboflavin <=> ADP + FMN (R00549, EC 2.7.1.26). Catalysed by riboflavin kinase / FMN adenylyltransferase: KBP50_09555.
9. FMN <=> FAD. ATP + FMN <=> Diphosphate + FAD (R00161, EC 2.7.7.2). Catalysed by riboflavin kinase / FMN adenylyltransferase: KBP50_09555.

Reaction sequence 4
1. Chorismate <=> Isochorismate (R01717, EC 5.4.4.2). Catalysed by menaquinone-specific isochorismate synthase: KBP50_05730.
2. Isochorismate <=> 2-Succinyl-5-enolpyruvyl-6-hydroxy-3-cyclohexene-1-carboxylate. Isochorismate + 2-Oxoglutarate <=> 2-Succinyl-5-enolpyruvyl-6-hydroxy-3-cyclohexene-1-carboxylate + CO2 (R08165, EC 2.2.1.9). Catalysed by 2-succinyl-5-enolpyruvyl-6-hydroxy-3-cyclohexene-1-carboxylate synthase: menD (KBP50_05735).
3. 2-Succinyl-5-enolpyruvyl-6-hydroxy-3-cyclohexene-1-carboxylate <=> (1R,6R)-6-Hydroxy-2-succinylcyclohexa-2,4-diene-1-carboxylate. 2-Succinyl-5-enolpyruvyl-6-hydroxy-3-cyclohexene-1-carboxylate <=> (1R,6R)-6-Hydroxy-2-succinylcyclohexa-2,4-diene-1-carboxylate + Pyruvate (R08166, EC 4.2.99.20). Catalysed by 2-succinyl-6-hydroxy-2,4-cyclohexadiene-1-carboxylate synthase: menH (KBP50_05740).
4. (1R,6R)-6-Hydroxy-2-succinylcyclohexa-2,4-diene-1-carboxylate <=> 2-Succinylbenzoate. 2-Succinylbenzoate + H2O <=> (1R,6R)-6-Hydroxy-2-succinylcyclohexa-2,4-diene-1-carboxylate (R04031, EC 4.2.1.113). Catalysed by o-succinylbenzoate synthase: menC (KBP50_13330).
5. 2-Succinylbenzoate <=> 2-Succinylbenzoyl-CoA. ATP + 2-Succinylbenzoate + CoA <=> AMP + Diphosphate + 2-Succinylbenzoyl-CoA (R04030, EC 6.2.1.26). Catalysed by o-succinylbenzoate---CoA ligase: KBP50_05750.
6. 2-Succinylbenzoyl-CoA <=> 1,4-Dihydroxy-2-naphthoyl-CoA. 2-Succinylbenzoyl-CoA <=> 1,4-Dihydroxy-2-naphthoyl-CoA + H2O (R07263, EC 4.1.3.36). Catalysed by naphthoate synthase: menB (KBP50_05745).
7. 1,4-Dihydroxy-2-naphthoyl-CoA <=> 1,4-Dihydroxy-2-naphthoate. 1,4-Dihydroxy-2-naphthoyl-CoA + H2O <=> 1,4-Dihydroxy-2-naphthoate + CoA (R07262, EC 3.1.2.28). Catalysed by 1,4-dihydroxy-2-naphthoyl-CoA hydrolase: KBP50_05720.
8. 1,4-Dihydroxy-2-naphthoate + all-trans-Polyprenyl diphosphate <=> Demethylmenaquinol. all-trans-Polyprenyl diphosphate + 1,4-Dihydroxy-2-naphthoate <=> Demethylmenaquinol + Diphosphate + CO2 (R10757, EC 2.5.1.74). Catalysed by 1,4-dihydroxy-2-naphthoate polyprenyltransferase: KBP50_05725.
9. Demethylmenaquinol <=> Menaquinol. Demethylmenaquinol + S-Adenosyl-L-methionine <=> Menaquinol + S-Adenosyl-L-homocysteine (R09736, EC 2.1.1.163). Catalysed by demethylmenaquinone methyltransferase / 2-methoxy-6-polyprenyl-1,4-benzoquinol methylase: menG (KBP50_08630).

Reaction sequence 5
1. L-Aspartate <=> 4-Phospho-L-aspartate. ATP + L-Aspartate <=> ADP + 4-Phospho-L-aspartate (R00480, EC 2.7.2.4). Catalysed by aspartate kinase: KBP50_08195, dapG (KBP50_09510), KBP50_17655.
2. 4-Phospho-L-aspartate <=> L-Aspartate 4-semialdehyde. L-Aspartate 4-semialdehyde + Orthophosphate + NADP+ <=> 4-Phospho-L-aspartate + NADPH + H+ (R02291, EC 1.2.1.11). Catalysed by aspartate-semialdehyde dehydrogenase: asd (KBP50_09515).
3. L-Aspartate 4-semialdehyde <=> (2S,4S)-4-Hydroxy-2,3,4,5-tetrahydrodipicolinate. L-Aspartate 4-semialdehyde + Pyruvate <=> (2S,4S)-4-Hydroxy-2,3,4,5-tetrahydrodipicolinate + H2O (R10147, EC 4.3.3.7). Catalysed by 4-hydroxy-tetrahydrodipicolinate synthase: dapA (KBP50_05435), dapA (KBP50_09505), hpaI (KBP50_11265), dapA (KBP50_13450).
4. (2S,4S)-4-Hydroxy-2,3,4,5-tetrahydrodipicolinate <=> 2,3,4,5-Tetrahydrodipicolinate. 2,3,4,5-Tetrahydrodipicolinate + NAD+ + H2O <=> (2S,4S)-4-Hydroxy-2,3,4,5-tetrahydrodipicolinate + NADH + H+ (R04198, EC 1.17.1.8). Catalysed by 4-hydroxy-tetrahydrodipicolinate reductase: KBP50_08735. Alternatively: 2,3,4,5-Tetrahydrodipicolinate + NADP+ + H2O <=> (2S,4S)-4-Hydroxy-2,3,4,5-tetrahydrodipicolinate + NADPH + H+ (R04199, EC 1.17.1.8). Catalysed by 4-hydroxy-tetrahydrodipicolinate reductase: KBP50_08735.
5. 2,3,4,5-Tetrahydrodipicolinate <=> LL-2,6-Diaminoheptanedioate. LL-2,6-Diaminoheptanedioate + 2-Oxoglutarate <=> 2,3,4,5-Tetrahydrodipicolinate + L-Glutamate + H2O (R07613, EC 2.6.1.83). Catalysed by LL-diaminopimelate aminotransferase: KBP50_13515, KBP50_16900.
6. LL-2,6-Diaminoheptanedioate <=> meso-2,6-Diaminoheptanedioate (R02735, EC 5.1.1.7). Catalysed by diaminopimelate epimerase: KBP50_05580.
7. meso-2,6-Diaminoheptanedioate <=> L-Lysine. meso-2,6-Diaminoheptanedioate <=> L-Lysine + CO2 (R00451, EC 4.1.1.20). Catalysed by diaminopimelate decarboxylase: lysA (KBP50_08400).

Reaction sequence 6
1. L-Glutamyl-tRNA(Glu) <=> (S)-4-Amino-5-oxopentanoate. L-Glutamyl-tRNA(Glu) + NADPH + H+ <=> (S)-4-Amino-5-oxopentanoate + tRNA(Glu) + NADP+ (R04109, EC 1.2.1.70). Catalysed by glutamyl-tRNA reductase: KBP50_07100.
2. (S)-4-Amino-5-oxopentanoate <=> 5-Aminolevulinate. 5-Aminolevulinate <=> (S)-4-Amino-5-oxopentanoate (R02272, EC 5.4.3.8). Catalysed by glutamate-1-semialdehyde 2,1-aminomutase: KBP50_03520, hemL (KBP50_07125).
3. 5-Aminolevulinate <=> Porphobilinogen. 2 5-Aminolevulinate <=> Porphobilinogen + 2 H2O (R00036, EC 4.2.1.24). Catalysed by porphobilinogen synthase: hemB (KBP50_07120).
4. Porphobilinogen <=> Hydroxymethylbilane. 4 Porphobilinogen + H2O <=> Hydroxymethylbilane + 4 Ammonia (R00084, EC 2.5.1.61). Catalysed by hydroxymethylbilane synthase: hemC (KBP50_07110).
5. Hydroxymethylbilane <=> Uroporphyrinogen III. Hydroxymethylbilane <=> Uroporphyrinogen III + H2O (R03165, EC 4.2.1.75). Catalysed by uroporphyrinogen-III synthase: KBP50_07115, KBP50_21695.
6. Uroporphyrinogen III <=> Precorrin 2. 2 S-Adenosyl-L-methionine + Uroporphyrinogen III <=> 2 S-Adenosyl-L-homocysteine + Precorrin 2 (R03194, EC 2.1.1.107). Catalysed by uroporphyrin-III C-methyltransferase: cobA (KBP50_21710).
7. Precorrin 2 <=> Sirohydrochlorin. Precorrin 2 + NAD+ <=> Sirohydrochlorin + NADH + H+ (R03947, EC 1.3.1.76). Catalysed by precorrin-2 dehydrogenase: KBP50_21700.
8. Sirohydrochlorin <=> Siroheme. Siroheme + 2 H+ <=> Fe2+ + Sirohydrochlorin (R02864, EC 4.99.1.4). Catalysed by sirohydrochlorin ferrochelatase: KBP50_21705.

Reaction sequence 7
1. Phosphoenolpyruvate + D-Erythrose 4-phosphate <=> 2-Dehydro-3-deoxy-D-arabino-heptonate 7-phosphate. Phosphoenolpyruvate + D-Erythrose 4-phosphate + H2O <=> 2-Dehydro-3-deoxy-D-arabino-heptonate 7-phosphate + Orthophosphate (R01826, EC 2.5.1.54). Catalysed by 3-deoxy-7-phosphoheptulonate synthase / chorismate mutase: KBP50_06005.
2. 2-Dehydro-3-deoxy-D-arabino-heptonate 7-phosphate <=> 3-Dehydroquinate. 2-Dehydro-3-deoxy-D-arabino-heptonate 7-phosphate <=> 3-Dehydroquinate + Orthophosphate (R03083, EC 4.2.3.4). Catalysed by 3-dehydroquinate synthase: aroB (KBP50_08655).
3. 3-Dehydroquinate <=> 3-Dehydroshikimate. 3-Dehydroquinate <=> 3-Dehydroshikimate + H2O (R03084, EC 4.2.1.10). Catalysed by 3-dehydroquinate dehydratase I: KBP50_11855.
4. 3-Dehydroshikimate <=> Shikimate. Shikimate + NADP+ <=> 3-Dehydroshikimate + NADPH + H+ (R02413, EC 1.1.1.25). Catalysed by shikimate dehydrogenase: aroE (KBP50_07580).
5. Shikimate <=> Shikimate 3-phosphate. ATP + Shikimate <=> ADP + Shikimate 3-phosphate (R02412, EC 2.7.1.71). Catalysed by shikimate kinase: KBP50_11860.
6. Shikimate 3-phosphate <=> 5-O-(1-Carboxyvinyl)-3-phosphoshikimate. Phosphoenolpyruvate + Shikimate 3-phosphate <=> Orthophosphate + 5-O-(1-Carboxyvinyl)-3-phosphoshikimate (R03460, EC 2.5.1.19). Catalysed by 3-phosphoshikimate 1-carboxyvinyltransferase: aroA (KBP50_08675).
7. 5-O-(1-Carboxyvinyl)-3-phosphoshikimate <=> Chorismate. 5-O-(1-Carboxyvinyl)-3-phosphoshikimate <=> Chorismate + Orthophosphate (R01714, EC 4.2.3.5). Catalysed by chorismate synthase: aroC (KBP50_08650).

Reaction sequence 8
1. Chorismate <=> Anthranilate. Chorismate + Ammonia <=> Anthranilate + Pyruvate + H2O (R00985, EC 4.1.3.27). Catalysed by anthranilate synthase component I: trpE (KBP50_15645); anthranilate synthase component II: KBP50_15650. Alternatively: Chorismate + L-Glutamine <=> Anthranilate + Pyruvate + L-Glutamate (R00986, EC 4.1.3.27). Catalysed by anthranilate synthase component I: trpE; anthranilate synthase component II: KBP50_15650.
2. Anthranilate <=> N-(5-Phospho-D-ribosyl)anthranilate. N-(5-Phospho-D-ribosyl)anthranilate + Diphosphate <=> Anthranilate + 5-Phospho-alpha-D-ribose 1-diphosphate (R01073, EC 2.4.2.18). Catalysed by anthranilate phosphoribosyltransferase: trpD (KBP50_15655).
3. N-(5-Phospho-D-ribosyl)anthranilate <=> 1-(2-Carboxyphenylamino)-1-deoxy-D-ribulose 5-phosphate (R03509, EC 5.3.1.24). Catalysed by phosphoribosylanthranilate isomerase: KBP50_15665.
4. 1-(2-Carboxyphenylamino)-1-deoxy-D-ribulose 5-phosphate <=> Indoleglycerol phosphate. 1-(2-Carboxyphenylamino)-1-deoxy-D-ribulose 5-phosphate <=> Indoleglycerol phosphate + CO2 + H2O (R03508, EC 4.1.1.48). Catalysed by indole-3-glycerol phosphate synthase: trpC (KBP50_15660).
5. Indoleglycerol phosphate <=> L-Tryptophan. L-Serine + Indoleglycerol phosphate <=> L-Tryptophan + D-Glyceraldehyde 3-phosphate + H2O (R02722, EC 4.2.1.20). Catalysed by tryptophan synthase alpha chain: KBP50_15675; tryptophan synthase beta chain: trpB (KBP50_15670).

Reaction sequence 9
1. Acetyl-CoA + Oxaloacetate <=> Citrate. Citrate + CoA <=> Acetyl-CoA + H2O + Oxaloacetate (R00351, EC 2.3.3.1, 2.3.3.5). Catalysed by citrate synthase: mmgD (KBP50_17145); 2-methylcitrate synthase: citZ (KBP50_06265).
2. Citrate <=> cis-Aconitate. Citrate <=> cis-Aconitate + H2O (R01325, EC 4.2.1.3). Catalysed by aconitate hydratase A / 2-methylisocitrate dehydratase: acnA (KBP50_09205).
3. cis-Aconitate <=> Isocitrate. Isocitrate <=> cis-Aconitate + H2O (R01900, EC 4.2.1.3). Catalysed by aconitate hydratase A / 2-methylisocitrate dehydratase: acnA.
4. Isocitrate <=> Glyoxylate. Isocitrate <=> Succinate + Glyoxylate (R00479, EC 4.1.3.1). Catalysed by isocitrate/methylisocitrate lyase: aceA (KBP50_11650).
5. Acetyl-CoA + Glyoxylate <=> (S)-Malate. (S)-Malate + CoA <=> Acetyl-CoA + H2O + Glyoxylate (R00472, EC 2.3.3.9). Catalysed by malate synthase: KBP50_17185.
6. (S)-Malate <=> Oxaloacetate. (S)-Malate + NAD+ <=> Oxaloacetate + NADH + H+ (R00342, EC 1.1.1.37). Catalysed by malate dehydrogenase: mdh (KBP50_06275).

Reaction sequence 10
1. L-Aspartate <=> 4-Phospho-L-aspartate. Reaction R00480 (KBP50_08195, dapG, KBP50_17655), as in step 1 of reaction sequence 5.
2. 4-Phospho-L-aspartate <=> L-Aspartate 4-semialdehyde. Reaction R02291 (asd), as in step 2 of reaction sequence 5.
3. L-Aspartate 4-semialdehyde <=> L-Homoserine. L-Homoserine + NAD+ <=> L-Aspartate 4-semialdehyde + NADH + H+ (R01773, EC 1.1.1.3). Catalysed by homoserine dehydrogenase: KBP50_16105. Alternatively: L-Homoserine + NADP+ <=> L-Aspartate 4-semialdehyde + NADPH + H+ (R01775, EC 1.1.1.3). Catalysed by homoserine dehydrogenase: KBP50_16105.
4. L-Homoserine <=> O-Phospho-L-homoserine. ATP + L-Homoserine <=> ADP + O-Phospho-L-homoserine (R01771, EC 2.7.1.39). Catalysed by homoserine kinase: KBP50_16115.
5. O-Phospho-L-homoserine <=> L-Threonine. O-Phospho-L-homoserine + H2O <=> L-Threonine + Orthophosphate (R01466, EC 4.2.3.1). Catalysed by threonine synthase: KBP50_16110.

Reaction sequence 11
1. 3-Methyl-2-oxobutanoic acid + Acetyl-CoA <=> alpha-Isopropylmalate. alpha-Isopropylmalate + CoA <=> Acetyl-CoA + 3-Methyl-2-oxobutanoic acid + H2O (R01213, EC 2.3.3.13). Catalysed by 2-isopropylmalate synthase: KBP50_13250.
2. alpha-Isopropylmalate <=> (2R,3S)-3-Isopropylmalate. alpha-Isopropylmalate <=> 2-Isopropylmaleate + H2O (R03968, EC 4.2.1.33). Catalysed by 3-isopropylmalate/(R)-2-methylmalate dehydratase large subunit: leuC (KBP50_13240); 3-isopropylmalate/(R)-2-methylmalate dehydratase small subunit: leuD (KBP50_13235). Then: (2R,3S)-3-Isopropylmalate <=> 2-Isopropylmaleate + H2O (R04001, EC 4.2.1.33). Catalysed by 3-isopropylmalate/(R)-2-methylmalate dehydratase large subunit: leuC; 3-isopropylmalate/(R)-2-methylmalate dehydratase small subunit: leuD.
3. (2R,3S)-3-Isopropylmalate => 4-Methyl-2-oxopentanoate. (2R,3S)-3-Isopropylmalate + NAD+ <=> (2S)-2-Isopropyl-3-oxosuccinate + NADH + H+ (R04426, EC 1.1.1.85). Catalysed by 3-isopropylmalate dehydrogenase: leuB (KBP50_13245). Then: 4-Methyl-2-oxopentanoate + CO2 <=> (2S)-2-Isopropyl-3-oxosuccinate (R01652). Non-enzymatic.

Reaction sequence 12
1. Dimethylallyl diphosphate + Isopentenyl diphosphate <=> Geranyl diphosphate. Dimethylallyl diphosphate + Isopentenyl diphosphate <=> Diphosphate + Geranyl diphosphate (R01658, EC 2.5.1.1). Catalysed by geranylgeranyl diphosphate synthase, type II: KBP50_08160.
2. Geranyl diphosphate + Isopentenyl diphosphate <=> trans,trans-Farnesyl diphosphate. Geranyl diphosphate + Isopentenyl diphosphate <=> Diphosphate + trans,trans-Farnesyl diphosphate (R02003, EC 2.5.1.10). Catalysed by geranylgeranyl diphosphate synthase, type II: KBP50_08160.
3. trans,trans-Farnesyl diphosphate + Isopentenyl diphosphate <=> Geranylgeranyl diphosphate. trans,trans-Farnesyl diphosphate + Isopentenyl diphosphate <=> Diphosphate + Geranylgeranyl diphosphate (R02061, EC 2.5.1.29). Catalysed by geranylgeranyl diphosphate synthase, type II: KBP50_08160.

Reaction sequence 13
1. L-Serine <=> O-Acetyl-L-serine. L-Serine + Acetyl-CoA <=> O-Acetyl-L-serine + CoA (R00586, EC 2.3.1.30). Catalysed by serine O-acetyltransferase: cysE (KBP50_00780).
2. O-Acetyl-L-serine + Hydrogen sulfide <=> L-Cysteine. O-Acetyl-L-serine + Hydrogen sulfide <=> L-Cysteine + Acetate (R00897, EC 2.5.1.47). Catalysed by cysteine synthase: cysK (KBP50_00635), cysK (KBP50_09070).

Reaction sequence 14 (genes listed for only part of it)
1. L-Glutamate <=> L-Glutamyl-tRNA(Glu). Reaction R05578. No gene is listed for this step.
2. L-Glutamyl-tRNA(Glu) <=> (S)-4-Amino-5-oxopentanoate. Reaction R04109 (KBP50_07100), as in step 1 of reaction sequence 6.
3. (S)-4-Amino-5-oxopentanoate <=> 5-Aminolevulinate. Reaction R02272 (KBP50_03520, hemL), as in step 2 of reaction sequence 6.
4. 5-Aminolevulinate <=> Porphobilinogen. Reaction R00036 (hemB), as in step 3 of reaction sequence 6.
5. Porphobilinogen <=> Hydroxymethylbilane. Reaction R00084 (hemC), as in step 4 of reaction sequence 6.
6. Hydroxymethylbilane <=> Uroporphyrinogen III. Reaction R03165 (KBP50_07115, KBP50_21695), as in step 5 of reaction sequence 6.
7. Uroporphyrinogen III <=> Coproporphyrinogen III. Uroporphyrinogen III <=> Coproporphyrinogen III + 4 CO2 (R03197, EC 4.1.1.37). Catalysed by uroporphyrinogen decarboxylase: hemE (KBP50_04920).
8. Coproporphyrinogen III <=> Protoporphyrinogen IX. Reaction R03220 or R06895. No gene is listed for this step.
9. Protoporphyrinogen IX <=> Protoporphyrin. Protoporphyrinogen IX + 3 Oxygen <=> Protoporphyrin + 3 Hydrogen peroxide (R03222, EC 1.3.3.4). Catalysed by protoporphyrinogen/coproporphyrinogen III oxidase: hemY (KBP50_04930).
10. Protoporphyrin <=> Heme. Protoporphyrin + Fe2+ <=> Heme + 2 H+ (R00310, EC 4.98.1.1). Catalysed by protoporphyrin/coproporphyrin ferrochelatase: hemH (KBP50_04925), KBP50_20975.

Reaction sequence 15 (genes listed for only part of it)
1. Acetyl-CoA <=> Acetoacetyl-CoA. 2 Acetyl-CoA <=> CoA + Acetoacetyl-CoA (R00238, EC 2.3.1.16, 2.3.1.9). Catalysed by acetyl-CoA C-acetyltransferase: KBP50_19950; acetyl-CoA acyltransferase: KBP50_11575, KBP50_13495.
2. Acetoacetyl-CoA + Acetyl-CoA <=> (S)-3-Hydroxy-3-methylglutaryl-CoA. (S)-3-Hydroxy-3-methylglutaryl-CoA + CoA <=> Acetyl-CoA + H2O + Acetoacetyl-CoA (R01978, EC 2.3.3.10). Catalysed by hydroxymethylglutaryl-CoA synthase: KBP50_11215.
3. (S)-3-Hydroxy-3-methylglutaryl-CoA <=> (R)-Mevalonate. Reaction R02082. No gene is listed for this step.
4. (R)-Mevalonate <=> (R)-5-Phosphomevalonate. ATP + (R)-Mevalonate <=> ADP + (R)-5-Phosphomevalonate (R02245, EC 2.7.1.36). Catalysed by mevalonate kinase: mvk (KBP50_01695).
5. (R)-5-Phosphomevalonate <=> (R)-5-Diphosphomevalonate. ATP + (R)-5-Phosphomevalonate <=> ADP + (R)-5-Diphosphomevalonate (R03245, EC 2.7.4.2). Catalysed by phosphomevalonate kinase: KBP50_01705.
6. (R)-5-Diphosphomevalonate <=> Isopentenyl diphosphate. ATP + (R)-5-Diphosphomevalonate <=> ADP + Orthophosphate + Isopentenyl diphosphate + CO2 (R01121, EC 4.1.1.33). Catalysed by diphosphomevalonate decarboxylase: mvaD (KBP50_01700).
7. Isopentenyl diphosphate <=> Dimethylallyl diphosphate (R01123, EC 5.3.3.2). Catalysed by isopentenyl-diphosphate Delta-isomerase: fni (KBP50_15535).

Reaction sequence 16 (genes listed for only part of it)
1. Ammonia <=> L-Glutamine. ATP + L-Glutamate + Ammonia <=> ADP + Orthophosphate + L-Glutamine (R00253, EC 6.3.1.2). Catalysed by glutamine synthetase: glnA (KBP50_09315).
2. L-Glutamine <=> Carbamoyl phosphate. 2 ATP + L-Glutamine + HCO3- + H2O <=> 2 ADP + Orthophosphate + L-Glutamate + Carbamoyl phosphate (R00575, EC 6.3.5.5). Catalysed by carbamoyl-phosphate synthase large subunit: carB (KBP50_04430), carB (KBP50_10115); carbamoyl-phosphate synthase small subunit: KBP50_04425, KBP50_10120.
3. Carbamoyl phosphate <=> L-Citrulline. Carbamoyl phosphate + L-Ornithine <=> Orthophosphate + L-Citrulline (R01398, EC 2.1.3.3). Catalysed by ornithine carbamoyltransferase: argF (KBP50_14205), argF (KBP50_16120).
4. L-Citrulline <=> N-(L-Arginino)succinate. ATP + L-Citrulline + L-Aspartate <=> AMP + Diphosphate + N-(L-Arginino)succinate (R01954, EC 6.3.4.5). Catalysed by argininosuccinate synthase: KBP50_20590.
5. N-(L-Arginino)succinate <=> L-Arginine. N-(L-Arginino)succinate <=> Fumarate + L-Arginine (R01086, EC 4.3.2.1). Catalysed by argininosuccinate lyase: argH (KBP50_18465).
6. L-Arginine <=> CO2 + Ammonia. Reaction R13308. No gene is listed for this step.

Reaction sequence 17
1. Chorismate <=> Prephenate (R01715, EC 5.4.99.5). Catalysed by chorismate mutase: aroH (KBP50_08660); 3-deoxy-7-phosphoheptulonate synthase / chorismate mutase: KBP50_06005.
2. Prephenate <=> Phenylpyruvate. Prephenate <=> Phenylpyruvate + H2O + CO2 (R01373, EC 4.2.1.51). Catalysed by prephenate dehydratase: pheA (KBP50_07245).
3. Phenylpyruvate <=> L-Phenylalanine. L-Phenylalanine + 2-Oxoglutarate <=> Phenylpyruvate + L-Glutamate (R00694, EC 2.6.1.1, 2.6.1.9). Catalysed by aspartate aminotransferase: KBP50_08775; histidinol-phosphate aminotransferase: hisC, KBP50_15490.

Reaction sequence 18 (genes listed for only part of it)
1. L-Valine <=> 3-Methyl-2-oxobutanoic acid. Reaction R01214 (KBP50_04140), as in step 5 of reaction sequence 1.
2. 3-Methyl-2-oxobutanoic acid <=> 2-Dehydropantoate. Reaction R01226. No gene is listed for this step.
3. 2-Dehydropantoate <=> (R)-Pantoate. (R)-Pantoate + NADP+ <=> 2-Dehydropantoate + NADPH + H+ (R02472, EC 1.1.1.169). Catalysed by 2-dehydropantoate 2-reductase: KBP50_15340.
4. New starting compound: L-Aspartate <=> beta-Alanine. Reaction R00489. No gene is listed for this step.
5. (R)-Pantoate + beta-Alanine <=> Pantothenate. ATP + (R)-Pantoate + beta-Alanine <=> AMP + Diphosphate + Pantothenate (R02473, EC 6.3.2.1). Catalysed by pantoate--beta-alanine ligase: KBP50_14720.

Reaction sequence 19 (genes listed for only part of it)
1. D-Glucose 1-phosphate <=> dTDP-glucose. dTTP + D-Glucose 1-phosphate <=> Diphosphate + dTDP-glucose (R02328, EC 2.7.7.24). Catalysed by glucose-1-phosphate thymidylyltransferase: rfbA (KBP50_13115).
2. dTDP-glucose <=> dTDP-4-oxo-6-deoxy-D-glucose. dTDP-glucose <=> dTDP-4-oxo-6-deoxy-D-glucose + H2O (R06513, EC 4.2.1.46). Catalysed by dTDP-glucose 4,6-dehydratase: rfbB (KBP50_13120).
3. dTDP-4-oxo-6-deoxy-D-glucose <=> dTDP-4-dehydro-beta-L-rhamnose. Reaction R06514. No gene is listed for this step.
4. dTDP-4-dehydro-beta-L-rhamnose <=> dTDP-L-rhamnose. Reaction R02777. No gene is listed for this step.

Further reactions
trans,trans-Farnesyl diphosphate <=> Presqualene diphosphate. 2 trans,trans-Farnesyl diphosphate <=> Diphosphate + Presqualene diphosphate (R00702, EC 2.5.1.21). Catalysed by farnesyl-diphosphate farnesyltransferase: KBP50_16095.
Presqualene diphosphate <=> Squalene. Presqualene diphosphate + NADPH + H+ <=> Diphosphate + Squalene + NADP+ (R02872, EC 2.5.1.21). Catalysed by farnesyl-diphosphate farnesyltransferase: KBP50_16095.
3-Oxo-OPC8-CoA <=> OPC6-CoA. OPC6-CoA + Acetyl-CoA <=> CoA + 3-Oxo-OPC8-CoA (R07891, EC 2.3.1.16). Catalysed by acetyl-CoA acyltransferase: KBP50_11575, KBP50_13495.
3-Oxo-OPC6-CoA <=> OPC4-CoA. OPC4-CoA + Acetyl-CoA <=> CoA + 3-Oxo-OPC6-CoA (R07895, EC 2.3.1.16). Catalysed by acetyl-CoA acyltransferase: KBP50_11575, KBP50_13495.
3-Oxo-OPC4-CoA <=> (+)-7-Isojasmonic acid CoA. (+)-7-Isojasmonic acid CoA + Acetyl-CoA <=> CoA + 3-Oxo-OPC4-CoA (R07899, EC 2.3.1.16). Catalysed by acetyl-CoA acyltransferase: KBP50_11575, KBP50_13495.
(S)-3-Hydroxy-3-methylglutaryl-CoA <=> (R)-Mevalonate. (R)-Mevalonate + CoA + 2 NAD+ <=> (S)-3-Hydroxy-3-methylglutaryl-CoA + 2 NADH + 2 H+ (R02081, EC 1.1.1.88). Catalysed by hydroxymethylglutaryl-CoA reductase: KBP50_01690.
Glycolate + Oxygen <=> Glyoxylate + Hydrogen peroxide (R00475, EC 1.1.3.15). Catalysed by glycolate dehydrogenase FAD-linked subunit: glcD (KBP50_17045); glycolate dehydrogenase iron-sulfur subunit: KBP50_17040.
Hydrogen peroxide <=> Oxygen. 2 Hydrogen peroxide <=> Oxygen + 2 H2O (R00009, EC 1.11.1.6). Catalysed by catalase: KBP50_18825, KBP50_20505.
Glycine <=> L-Serine. 5,10-Methylenetetrahydrofolate + Glycine + H2O <=> Tetrahydrofolate + L-Serine (R00945, EC 2.1.2.1). Catalysed by glycine hydroxymethyltransferase: KBP50_19825.
Hydroxypyruvate <=> D-Glycerate. D-Glycerate + NAD+ <=> Hydroxypyruvate + NADH + H+ (R01388, EC 1.1.1.26, 1.1.1.81). Catalysed by glyoxylate reductase: KBP50_05565; glyoxylate/hydroxypyruvate/2-ketogluconate reductase: KBP50_18320.
Hydroxypyruvate <=> D-Glycerate. D-Glycerate + NADP+ <=> Hydroxypyruvate + NADPH + H+ (R01392, EC 1.1.1.79, 1.1.1.81). Catalysed by glyoxylate/hydroxypyruvate/2-ketogluconate reductase: KBP50_18320.
Glycine <=> Ammonia. Glycine + Tetrahydrofolate + NAD+ <=> 5,10-Methylenetetrahydrofolate + Ammonia + CO2 + NADH + H+ (R01221, EC 1.4.1.27). Catalysed by glycine cleavage system P protein (glycine dehydrogenase) subunit 1: gcvPA (KBP50_08040); glycine cleavage system P protein (glycine dehydrogenase) subunit 2: gcvPB (KBP50_08045); dihydrolipoyl dehydrogenase: KBP50_02910, lpdA (KBP50_08225), lpdA (KBP50_10485); glycine cleavage system T protein (aminomethyltransferase): gcvT (KBP50_08035); glycine cleavage system H protein: gcvH (KBP50_11560).
2-Methoxy-6-all-trans-polyprenyl-1,4-benzoquinol <=> 5-Methoxy-2-methyl-3-(all-trans-polyprenyl)benzene-1,4-diol. S-Adenosyl-L-methionine + 2-Methoxy-6-all-trans-polyprenyl-1,4-benzoquinol <=> S-Adenosyl-L-homocysteine + 5-Methoxy-2-methyl-3-(all-trans-polyprenyl)benzene-1,4-diol (R09737, EC 2.1.1.201). Catalysed by demethylmenaquinone methyltransferase / 2-methoxy-6-polyprenyl-1,4-benzoquinol methylase: menG.
D-Fructose 6-phosphate <=> D-Mannose 6-phosphate. D-Mannose 6-phosphate <=> D-Fructose 6-phosphate (R00772, EC 5.3.1.8). Catalysed by mannose-6-phosphate isomerase: manA (KBP50_13285).
4-(Cytidine 5'-diphospho)-2-C-methyl-D-erythritol <=> 2-Phospho-4-(cytidine 5'-diphospho)-2-C-methyl-D-erythritol. 4-(Cytidine 5'-diphospho)-2-C-methyl-D-erythritol + ATP <=> 2-Phospho-4-(cytidine 5'-diphospho)-2-C-methyl-D-erythritol + ADP (R05634, EC 2.7.1.148). Catalysed by 4-diphosphocytidyl-2-C-methyl-D-erythritol kinase: KBP50_00500.
Anthraniloyl-CoA <=> 2-Methylquinolin-4-ol. Anthraniloyl-CoA + 2 Malonyl-CoA <=> 2-Methylquinolin-4-ol + 3 CO2 + 3 CoA (R12049, EC 2.3.1.-). Catalysed by acyl carrier protein: acpP (KBP50_09940), acpP (KBP50_21195).
Indoleglycerol phosphate <=> Indole. Indoleglycerol phosphate <=> Indole + D-Glyceraldehyde 3-phosphate (R02340, EC 4.2.1.20). Catalysed by tryptophan synthase alpha chain: KBP50_15675; tryptophan synthase beta chain: trpB.
L-Methionine <=> S-Adenosyl-L-methionine. Orthophosphate + Diphosphate + S-Adenosyl-L-methionine <=> ATP + L-Methionine + H2O (R00177, EC 2.5.1.6). Catalysed by S-adenosylmethionine synthetase: metK (KBP50_05820), metK (KBP50_15725).
Phosphoenolpyruvate <=> 3-Phosphonopyruvate (R00661, EC 5.4.2.9). Catalysed by phosphoenolpyruvate phosphomutase: KBP50_14610.
Fe-coproporphyrin III <=> Heme. Fe-coproporphyrin III + 2 Hydrogen peroxide <=> Heme + 2 CO2 + 4 H2O (R11522, EC 1.3.98.5). Catalysed by hydrogen peroxide-dependent heme synthase: KBP50_20015.
L-Arogenate <=> L-Phenylalanine. L-Arogenate <=> L-Phenylalanine + H2O + CO2 (R00691, EC 4.2.1.51). Catalysed by prephenate dehydratase: pheA.
trans,trans-Farnesyl diphosphate <=> di-trans,poly-cis-Undecaprenyl diphosphate. trans,trans-Farnesyl diphosphate + 8 Isopentenyl diphosphate <=> di-trans,poly-cis-Undecaprenyl diphosphate + 8 Diphosphate (R06447, EC 2.5.1.31). Catalysed by undecaprenyl diphosphate synthase: KBP50_09615.
trans,trans-Farnesyl diphosphate <=> all-trans-Heptaprenyl diphosphate. trans,trans-Farnesyl diphosphate + 4 Isopentenyl diphosphate <=> all-trans-Heptaprenyl diphosphate + 4 Diphosphate (R09247, EC 2.5.1.30). Catalysed by heptaprenyl diphosphate synthase component 1: KBP50_08625; heptaprenyl diphosphate synthase component 2: hepT (KBP50_08635).
Acyl-carrier protein + Malonyl-CoA <=> Malonyl-[acyl-carrier protein]. Malonyl-CoA + Acyl-carrier protein <=> CoA + Malonyl-[acyl-carrier protein] (R01626, EC 2.3.1.39). Catalysed by [acyl-carrier-protein] S-malonyltransferase: fabD (KBP50_09950).
Acetyl-CoA <=> Malonyl-CoA. ATP + Acetyl-CoA + HCO3- <=> ADP + Orthophosphate + Malonyl-CoA (R00742, EC 6.4.1.2). Catalysed by acetyl-CoA carboxylase, biotin carboxylase subunit: accC (KBP50_08130), KBP50_09115; acetyl-CoA carboxylase carboxyl transferase subunit alpha: accA (KBP50_06235); acetyl-CoA carboxylase carboxyl transferase subunit beta: KBP50_06230; acetyl-CoA carboxylase biotin carboxyl carrier protein: accB (KBP50_08125), KBP50_09110.
Acetaldehyde <=> Acetate. Acetaldehyde + NAD+ + H2O <=> Acetate + NADH + H+ (R00710, EC 1.2.1.3). Catalysed by aldehyde dehydrogenase (NAD+): KBP50_05440, KBP50_08285, KBP50_13945, KBP50_17065, KBP50_21490.
Acetate <=> Acetyl-CoA. ATP + Acetate + CoA <=> AMP + Diphosphate + Acetyl-CoA (R00235, EC 6.2.1.1). Catalysed by acetyl-CoA synthetase: acsA (KBP50_00320), KBP50_03395, acsA (KBP50_04450).
Propanoyl-CoA + Acetyl-CoA <=> 2-Methylacetoacetyl-CoA. Propanoyl-CoA + Acetyl-CoA <=> CoA + 2-Methylacetoacetyl-CoA (R00927, EC 2.3.1.16). Catalysed by acetyl-CoA acyltransferase: KBP50_11575, KBP50_13495.
cis-beta-D-Glucosyl-2-hydroxycinnamate <=> cis-2-Hydroxycinnamate. cis-beta-D-Glucosyl-2-hydroxycinnamate + H2O <=> cis-2-Hydroxycinnamate + D-Glucose (R04998, EC 3.2.1.21). Catalysed by beta-glucosidase: KBP50_02390.
Acetaldehyde <=> Acetate. Acetaldehyde + NADP+ + H2O <=> Acetate + NADPH + H+ (R00711, EC 1.2.1.-). Catalysed by aldehyde dehydrogenase: KBP50_12255.
Malonyl-CoA <=> Dodecanoyl-[acyl-carrier protein]. Malonyl-CoA + Acetyl-CoA <=> Dodecanoyl-[acyl-carrier protein] (R11671). Catalysed by 3-oxoacyl-[acyl-carrier protein] reductase: KBP50_01235, KBP50_09450, fabG (KBP50_09945), KBP50_12990, KBP50_13850; enoyl-[acyl-carrier protein] reductase I: fabI (KBP50_01650); [acyl-carrier-protein] S-malonyltransferase: fabD.
L-Phenylalanine <=> Phenylpyruvate. L-Phenylalanine + H2O + NAD+ <=> Phenylpyruvate + Ammonia + NADH + H+ (R00688, EC 1.4.1.20). Catalysed by phenylalanine dehydrogenase: KBP50_02890.
L-Aspartate <=> Oxaloacetate. L-Aspartate + 2-Oxoglutarate <=> Oxaloacetate + L-Glutamate (R00355, EC 2.6.1.1). Catalysed by aspartate aminotransferase: KBP50_08775.
Oxaloacetate <=> Phosphoenolpyruvate. ATP + Oxaloacetate <=> ADP + Phosphoenolpyruvate + CO2 (R00341, EC 4.1.1.49). Catalysed by phosphoenolpyruvate carboxykinase (ATP): pckA (KBP50_05815).
Phosphoenolpyruvate + Glycerone <=> Pyruvate + Glycerone phosphate (R01012, EC 2.7.1.121). Catalysed by phosphoenolpyruvate---glycerone phosphotransferase subunit DhaK: dhaK (KBP50_13065).
sn-Glycerol 1-phosphate <=> Heptaprenylglyceryl phosphate. sn-Glycerol 1-phosphate + all-trans-Heptaprenyl diphosphate <=> Heptaprenylglyceryl phosphate + Diphosphate (R12699, EC 2.5.1.-). Catalysed by heptaprenylglyceryl phosphate synthase: KBP50_17480.

This pathway is Biosynthesis of secondary metabolites - Virgibacillus pantothenticus.
KEGG pathway vpt01110
Class: Pathway map
